Organism: Aeromonas caviae Ae398
Category: Metabolite Pathway / Metabolic
Propagated by homology from SMP0000794

## Summary
Lysine is biosynthesized from L-aspartic acid. L-Aspartic acid can be incorporated into the cell through various methods: C4 dicarboxylate/orotate:H+ symporter, glutamate/aspartate:H+ symporter GltP, dicarboxylate transporter, C4 dicarboxylate/C4 monocarboxylate transporter DauA, and glutamate/aspartate ABC transporter. L-Aspartic acid is phosphorylated by an ATP-driven aspartate kinase resulting in ADP and L-aspartyl-4-phosphate. L-Aspartyl-4-phosphate is then dehydrogenated through an NADPH-driven aspartate semialdehyde dehydrogenase resulting in a release of phosphate, NADP, and L-aspartic 4-semialdehyde (involved in methionine biosynthesis). L-Aspartic 4-semialdehyde interacts with a pyruvic acid through a 4-hydroxy-tetrahydrodipicolinate synthase resulting in a release of hydrogen ion, water, and (2S,4S)-4-hydroxy-2,3,4,5-tetrahydrodipicolinate. The latter compound is then reduced by an NADPH-driven 4-hydroxy-tetrahydrodipicolinate reductase resulting in a release of water, NADP, and (S)-2,3,4,5-tetrahydrodipicolinate, This compound interacts with succinyl-CoA and water through a tetrahydrodipicolinate succinylase resulting in a release of coenzyme A and N-succinyl-2-amino-6-ketopimelate. This compound interacts with L-glutamic acid through an N-succinyldiaminopimelate aminotransferase resulting in oxoglutaric acid and N-succinyl-L,L-2,6-diaminopimelate. The latter compound is then desuccinylated by reacting with water through an N-succinyl-L-diaminopimelate desuccinylase resulting in a succinic acid and L,L-diaminopimelate. This compound is then isomerized through a diaminopimelate epimerase resulting in a meso-diaminopimelate (involved in peptidoglycan biosynthesis I). This compound is then decarboxylated by a diaminopimelate decarboxylase resulting in a release of carbon dioxide and L-lysine. L-Lysine is then incorporated into the lysine degradation pathway. Lysine also regulates its own biosynthesis by repressing dihydrodipicolinate synthase and also by repressing lysine-sensitive aspartokinase 3. Diaminopielate is a precursor for lysine as well as other cell wall components. Synthesis of lysine starts by converting L-aspartic acid (L-aspartate) to L-Aspartyl-4-phosphate by aspartate kinase. L-Aspartyl-4-phosphate transforms to form L-aspartic 4-semialdehyde (L-aspartate semialdehyde) by aspartate semialdehyde dehydrogenase with NADPH. L-aspartic 4-semialdehyde can start the metabolic pathway of synthesis of methionine as well as synthesis of threonine. Aspartate kinase can be regulated by its end product: L-Lysine.

Pathway: Lysine Biosynthesis (SMP0385160)